S1SBMLmodel (Benjamin-Reyes-S/MitoCore-curation-workflow): GABA shunt
Organism: Homo sapiens
3 reactions and 3 genes.

1. GLUDC L-Glutamate --> 4-Aminobutanoate + CO2 (GLUDC), EC 4.1.1.15
   H + L-Glutamate -> CO2 + 4-Aminobutanoate  (cytosol)
   Genes: GAD2

2. ABTArm 4-Aminobutanoate + 2-Oxoglutarate --> Succinate semialdehyde + L-Glutamate (ABTArm), EC 2.6.1.19
   2-Oxoglutarate + 4-Aminobutanoate <-> L-Glutamate + Succinate semialdehyde  (mitochondrion)
   Genes: ABAT

3. r0178 Succinate semialdehyde + NAD+ + H2O --> Succinate + NADH + H+ (r0178), EC 1.2.1.24
   H2O + NAD + Succinate semialdehyde -> 2 H + NADH + Succinate  (mitochondrion)
   Genes: ALDH5A1